Cardiolipin Biosynthesis CL(i-16:0/a-17:0/i-18:0/20:0) (PW436267)

Organism: Mus musculus
Category: Metabolic
Propagated by homology from PW375099

Description
Cardiolipin (CL) is an important component of the inner mitochondrial membrane where it constitutes about 20% of the total lipid composition. It is essential for the optimal function of numerous enzymes that are involved in mitochondrial energy metabolism (Wikipedia). Cardiolipin biosynthesis occurs mainly in the mitochondria, but there also exists an alternative synthesis route for CDP-diacylglycerol that takes place in the endoplasmic reticulum. This second route may supplement this pathway. All membrane-localized enzymes are coloured dark green in the image. First, dihydroxyacetone phosphate (or glycerone phosphate) from glycolysis is used by the cytosolic enzyme glycerol-3-phosphate dehydrogenase [NAD(+)] to synthesize sn-glycerol 3-phosphate. Second, the mitochondrial outer membrane enzyme glycerol-3-phosphate acyltransferase esterifies an acyl-group to the sn-1 position of sn-glycerol 3-phosphate to form 1-acyl-sn-glycerol 3-phosphate (lysophosphatidic acid or LPA). Third, the enzyme 1-acyl-sn-glycerol-3-phosphate acyltransferase converts LPA into phosphatidic acid (PA or 1,2-diacyl-sn-glycerol 3-phosphate) by esterifying an acyl-group to the sn-2 position of the glycerol backbone. PA is then transferred to the inner mitochondrial membrane to continue cardiolipin synthesis. Fourth, magnesium-dependent phosphatidate cytidylyltransferase catalyzes the conversion of PA into CDP-diacylglycerol. Fifth, CDP-diacylglycerol--glycerol-3-phosphate 3-phosphatidyltransferase synthesizes phosphatidylglycerophosphate (PGP). Sixth, phosphatidylglycerophosphatase and protein-tyrosine phosphatase dephosphorylates PGP to form phosphatidylglycerol (PG). Last, cardiolipin synthase catalyzes the synthesis of cardiolipin by transferring a phosphatidyl group from a second CDP-diacylglycerol to PG. It requires a divalent metal cation cofactor.

Proteins
Glycerol-3-phosphate dehydrogenase [NAD(+)], cytoplasmic (Gpd1, P13707); Glycerol-3-phosphate dehydrogenase [NAD(+)], cytoplasmic (Gpd1, Q5DTS5); 1-Acyl-sn-glycerol-3-phosphate acyltransferase epsilon (Agpat5, Q9D1E8); 1-acyl-sn-glycerol-3-phosphate acyltransferase epsilon (Agpat5, Q8CGN6); Phosphatidate cytidylyltransferase 2 (Cds2, Q99L43); Phosphatidate cytidylyltransferase 2 (Cds2, Q6NSU1); CDP-diacylglycerol--glycerol-3-phosphate 3-phosphatidyltransferase, mitochondrial (Pgs1, Q8BHF7); CDP-diacylglycerol--glycerol-3-phosphate 3-phosphatidyltransferase, mitochondrial (Pgs1, Q8R4R7); Phosphatidylglycerophosphatase and protein-tyrosine phosphatase 1 (Ptpmt1, Q66GT5); Phosphatidylglycerophosphatase and protein-tyrosine phosphatase 1 (Ptpmt1, Q9D622); Glycerol-3-phosphate acyltransferase; Cardiolipin synthase

Genes in the diagram
Gpam, Crls1

Metabolites
Anteisoheptadecanoyl-CoA; CDP-DG(i-16:0/a-17:0); Coenzyme A; Cytidine monophosphate; Cytidine triphosphate; Dihydroxyacetone phosphate; Glycerol 3-phosphate; Hydrogen Ion; Isohexadecanoyl-CoA; NAD; NADH; PG(16:0/16:0); Phosphate; Pyrophosphate; Water

Reactions among these elements
1. Dihydroxyacetone phosphate + NADH => Glycerol 3-phosphate + NAD; catalyst: Glycerol-3-phosphate dehydrogenase [NAD(+)], cytoplasmic (Gpd1)